One subsystem of community_model_Steady_com (Aruldoss-Immanuel/Community_model), a genome-scale metabolic model of Lactiplantibacillus plantarum WCFS1: 1 reaction.
The model file names no subsystems; reactions are grouped by the subsystem or pathway that their identifiers have in BiGG, VMH, KEGG or MetaCyc, so a group may be only a fragment of its pathway.

Boundary reactions, extracellular space, leaves the system: Arsenite.

Subsystem: arsenic detoxification (mammals)